A KEGG organism pathway
Organism: Wolbachia endosymbiont of Zygogramma bicolorata (Prokaryotes > Bacteria > Alphaproteobacteria > Wolbachia)
Genes are placed on KEGG's reference pathway by orthology. The organism may not use every step.
Only part of this genome's gene assignments is listed here.

## Reactions
  Fumarate <=> (S)-Malate. (S)-Malate <=> Fumarate + H2O (R01082, EC 4.2.1.2). Catalysed by fumarate hydratase, class II: fumC (WKH12_03990).
  Pyruvate => Phosphoenolpyruvate. ATP + Pyruvate + Orthophosphate <=> AMP + Phosphoenolpyruvate + Diphosphate (R00206, EC 2.7.9.1). Catalysed by pyruvate, orthophosphate dikinase: ppdK (WKH12_05420).
  Succinate => Succinyl-CoA. ATP + Succinate + CoA <=> ADP + Orthophosphate + Succinyl-CoA (R00405, EC 6.2.1.5). Catalysed by succinyl-CoA synthetase alpha subunit: sucD (WKH12_05990); succinyl-CoA synthetase beta subunit: sucC (WKH12_05995).
  10-Formyltetrahydrofolate => 5,10-Methenyltetrahydrofolate. 5,10-Methenyltetrahydrofolate + H2O <=> 10-Formyltetrahydrofolate + H+ (R01655, EC 3.5.4.9). Catalysed by methylenetetrahydrofolate dehydrogenase (NADP+) / methenyltetrahydrofolate cyclohydrolase: folD (WKH12_03855).
  5,10-Methenyltetrahydrofolate => 5,10-Methylenetetrahydrofolate. 5,10-Methylenetetrahydrofolate + NADP+ <=> 5,10-Methenyltetrahydrofolate + NADPH (R01220, EC 1.5.1.5). Catalysed by methylenetetrahydrofolate dehydrogenase (NADP+) / methenyltetrahydrofolate cyclohydrolase: folD.

This pathway is Carbon fixation pathways in prokaryotes - Wolbachia endosymbiont of Zygogramma bicolorata.
KEGG pathway wenz00720
Class: Metabolism > Energy metabolism

Carbon fixation is an important pathway for autotrophs living in various environments. Plants and cyanobacteria fix CO2 as organic compounds using solar energy mainly by the reductive pentose phosphate cycle (also called Calvin cycle, Calvin-Benson cycle, or Calvin-Benson-Bassham cycle). There are, at least, five additional carbon fixation pathways known to exist in autotrophic bacteria and archaea, which differ in reducing compounds, energy source, and oxygen sensitivity of enzymes. (i) The reductive citric acid cycle (Arnon-Buchanan cycle) is found in microaerophiles and anaerobes, such as green sulfur bacteria. In one complete turn of this cycle, four molecules of CO2 are fixed by the enzymes that are sensitive to oxygen, resulting in the production of one molecule of oxaloacetate, which is itself an intermediate of the cycle. (ii) The reductive acetyl-CoA pathway (Wood-Ljungdahl pathway) is found in strictly anaerobic bacteria and archaea (Proteobacteria, Planctomycetes, Spirochaetes, and Euryarchaeota), some of which are methane-forming. A bifunctional enzyme, carbon monoxide dehydrogenase/acetyl-CoA synthase, catalyzes the reactions from CO2 to CO and from CO2 to a methyl group, and then to generate acetyl-CoA. (iii) The 3-hydroxypropionate bicycle is found in some green non-sulphur bacteria of the family Chloroflexaceae. In one complete turn of this bicycle, three molecules of bicarbonate are converted into one molecule of pyruvate. In addition, this bicycle provides the secondary benefit of useful intermediates for biosynthesis: acetyl-CoA, glyoxylate, and succinyl-CoA. (iv) The hydroxypropionate-hydroxybutyrate cycle is found in aerobic Crenarchaeota, Acidianus, Metallosphaera, and Sulfolobales. Some of the intermediates and the carboxylation reactions are the same as in the 3-hydroxypropionate bicycle. One complete turn of this cycle generates two molecules of acetyl-CoA, one of which is reutilized in the the cycle and the other is removed for cell material biosynthesis. (v) The dicarboxylate-hydroxybutyrate cycle was named after its intermediates: succinate (a kind of dicarboxylate) and hydroxybutyrate. This cycle has been found only in Ignicoccus hospitals, a strictly anaerobic hyperthermophilic archaea. Recent genome study suggests that this cycle may exist in Desulfurococcales (to which Ignicoccus belongs) and Thermoproteales (a taxon close to the origin of archaea). The first half of the cycle, from acetyl-CoA to succinate-CoA, corresponds to the reductive citric acid cycle and the latter half of the cycle, from succinate-CoA to two molecules of acetyl-CoA, corresponds to the hydroxypropionate-hydroxybutyrate cycle.
